lane121s003979_bin.1.s (franciscozorrilla/soil_auxo): Anaplerotic Reactions
Organism: an organism or community that the file does not name
7 reactions and 9 genes.
The model file names no subsystems; reactions are grouped by the subsystem or pathway that their identifiers have in BiGG, VMH, KEGG or MetaCyc, so a group may be only a fragment of its pathway.

- Isocitrate => Glyoxylate + Succinate in the cytosol. Isocitrate lyase (EC 4.1.3.1), encoded by NODE_2_length_434209_cov_115_571879_344. Rhea 13245, 13246; KEGG R00479; MetaNetX MNXR100789.
- Acetyl-CoA + Glyoxylate + H2O => CoA + H+ + L-Malate in the cytosol. Malate synthase (EC 2.3.3.9), encoded by NODE_2_length_434209_cov_115_571879_345. Rhea 18181, 18182; KEGG R00472; MetaNetX MNXR101347.
- L-Malate + NAD+ => CO2 + NADH + Pyruvate in the cytosol. Malic enzyme (NAD) (EC 1.1.1.38, 1.1.1.39), encoded by NODE_10_length_185256_cov_122_146728_136 or NODE_3_length_299480_cov_109_566891_15. Rhea 12653, 12654; KEGG R00214; MetaNetX MNXR101446.
- L-Malate + NADP+ => CO2 + NADPH + Pyruvate in the cytosol. Malic enzyme (NADP) (EC 1.1.1.40), encoded by NODE_10_length_185256_cov_122_146728_136 or NODE_1_length_1346747_cov_118_252067_1207. Rhea 18253, 18254; KEGG R00216; MetaNetX MNXR101443.
- H2O + Diphosphate => H+ + 2 Phosphate in the cytosol. Inorganic diphosphatase (EC 3.6.1.1), encoded by NODE_1_length_1346747_cov_118_252067_1214 or NODE_1_length_1346747_cov_118_252067_613 or NODE_6_length_279461_cov_97_474279_126. Rhea 24576, 24577; KEGG R00004; MetaNetX MNXR100808.
- H2O + Inorganic triphosphate => H+ + Phosphate + Diphosphate in the cytosol. Inorganic triphosphatase (EC 3.6.1.25), encoded by NODE_1_length_1346747_cov_118_252067_613. Rhea 14157, 14158; KEGG R00138; MetaNetX MNXR103069.
- ATP + Oxaloacetate => ADP + CO2 + Phosphoenolpyruvate in the cytosol. Phosphoenolpyruvate carboxykinase (EC 4.1.1.49), encoded by NODE_1_length_1346747_cov_118_252067_1389. Rhea 18617, 18618; KEGG R00341; MetaNetX MNXR103099.